Gut microbiome atlas model msp_0537: Drug metabolism - other enzymes
Organism: Alistipes sp. An31A & Marseille-P5061 & UBA1813 (metagenomic species pangenome msp_0537)
11 reactions.
The model file names no subsystems; reactions are grouped by the subsystem or pathway that their identifiers have in BiGG, VMH, KEGG or MetaCyc, so a group may be only a fragment of its pathway.

1. 5'-deoxy-5-fluorocytidine aminohydrolase, EC 3.5.4.5
   NH3 + Doxifluridine -> H2O + H+ + 5'-Deoxy-5-fluorocytidine  (cytosol)

2. 5-fluorouridine:phosphate alpha-D-ribosyltransferase, EC 2.4.2.3
   Ribose 1-phosphate + 5-FU <-> Phosphate + H+ + 5-Fluorouridine  (cytosol)

3. ATP:5-fluorouridine 5'-phosphotransferase, EC 2.7.1.48
   ATP + 5-Fluorouridine <-> ADP + 5-Fluorouridine monophosphate  (cytosol)

4. 5-fluorouridine monophosphate:diphosphate, EC 2.4.2.10
   PRPP + 5-FU -> PPi + 5-Fluorouridine monophosphate  (cytosol)

5. ATP:5-fluorodeoxyuridine 5'-phosphotransferase, EC 2.7.1.21
   ATP + Floxuridine -> ADP + 5-Fluorodeoxyuridine monophosphate  (cytosol)

6. 6-thioinosine 5'-monophosphate:diphosphate, EC 2.4.2.8
   PRPP + Mercaptopurine <-> PPi + 6-Thioinosine 5'-monophosphate  (cytosol)

7. 6-thioinosine 5'-monophosphate:NAD+ oxidoreductase, EC 1.1.1.205
   H2O + NAD + 6-Thioinosine 5'-monophosphate <-> NADH + H+ + 6-Thioxanthine 5'-monophosphate  (cytosol)

8. 6-methylthiopurine 5'-monophosphate ribonucleotide:diphosphate, EC 2.4.2.8
   PRPP + 6-Methylmercaptopurine -> PPi + 6-Methylthioinosine-5'-monophosphate  (cytosol)

9. 6-thioguanosine monophosphate:diphosphate, EC 2.4.2.8
   PRPP + Thioguanine <-> PPi + 6-Thioguanosine monophosphate  (cytosol)

10. 6-thioxanthine 5'-monophosphate:L-glutamine amido-ligase, EC 6.3.5.2
   PPi + AMP + L-Glutamate + H+ + 6-Thioguanosine monophosphate -> H2O + ATP + L-Glutamine + 6-Thioxanthine 5'-monophosphate  (cytosol)

11. SN38 glucuronide glucuronosohydrolase, EC 3.2.1.31
   H2O + SN-38G -> Glucuronate + SN-38  (cytosol)